Vitamin B12 metabolism in Lactobacillus vaginalis ATCC 49540
Subsystem of AGORA 1.03 Lactobacillus vaginalis ATCC 49540, a genome-scale metabolic model of Lactobacillus vaginalis ATCC 49540. It holds 11 reactions and 1 gene.

- ATP + Cobinamide + proton <-> Adenosyl cobinamide + triphosphate(5-) in the cytosol. Cobinamide adenyltransferase (EC 2.5.1.17), encoded by unknown gene.
- Adenosyl cobinamide + ATP -> Adenosyl cobinamide phosphate + ADP + proton in the cytosol. Adenosyl cobinamide kinase (EC 2.7.1.156), encoded by unknown gene.
- Adenosyl cobinamide phosphate + GTP + proton -> Adenosine-GDP-cobinamide + Diphosphate in the cytosol. Adenosyl cobinamide phosphate guanyltransferase (EC 2.7.7.62), encoded by unknown gene.
- Adenosine-GDP-cobinamide + N1-(alpha-D-ribosyl)-5,6-dimethylbenzimidazole -> Adenosylcobalamin + GMP + proton in the cytosol. Adenosylcobalamin 5-phosphate synthase (EC 2.7.8.26), encoded by unknown gene.
- 2 S-Adenosyl-L-methionine + Coproporphyrinogen III -> 2 carbon dioxide + 2 5-Deoxyadenosine + 2 L-methionine + Protoporphyrinogen IX in the cytosol. Oxygen Independent coproporphyrinogen-III oxidase (EC 1.3.98.3, 1.3.99.22), no gene assigned.
- 3 Fumarate + Protoporphyrinogen IX -> Protoporphyrin + 3 Succinate in the cytosol. protoporphyrinogen oxidase (anaerobic) (EC 1.3.3.4), no gene assigned.
- 2 ATP + Cobyrinate + 2 L-glutamine + Water -> 2 ADP + Cob(II)yrinate a,c diamide + 2 L-glutamate(1-) + proton + Diphosphate in the cytosol. Cob(II)yrinate a,c-diamide synthase (glutamine-hydrolysing), encoded by g.2018.peg.1206.
- N1-(5-Phospho-alpha-D-ribosyl)-5,6-dimethylbenzimidazole + Water -> hydrogenphosphate + N1-(alpha-D-ribosyl)-5,6-dimethylbenzimidazole in the cytosol. alpha-ribazole 5-phosphate phosphatase (EC 3.1.3.73), encoded by unknown gene.
- 2 S-Adenosyl-L-methionine + Uroporphyrinogen III -> 2 S-Adenosyl-L-homocysteine + dihydrosirohydrochlorin + proton in the cytosol. uroporphyrinogen methyltransferase (EC 2.1.1.107), no gene assigned.
- dihydrosirohydrochlorin + Nicotinamide adenine dinucleotide -> proton + Nicotinamide adenine dinucleotide - reduced + sirohydrochlorin in the cytosol. sirohydrochlorin dehydrogenase (NAD) (EC 1.3.1.76), no gene assigned.
- Fe2+ + sirohydrochlorin -> 3 proton + Siroheme in the cytosol. sirohydrochlorin ferrochelatase (EC 4.99.1.4), no gene assigned.